model (cdalldorf/coralme): Porphyrin and chlorophyll metabolism
Organism: an organism or community that the file does not name
6 reactions and 6 genes.
The model file names no subsystems; reactions are grouped by the subsystem or pathway that their identifiers have in BiGG, VMH, KEGG or MetaCyc, so a group may be only a fragment of its pathway.

1. Precorrin-6A reductase, EC 1.3.1.54, 1.3.1.106
   H+ + NADPH + Precorrin 6A => NADP+ + Precorrin 6B  (cytosol)
   Genes: G_PA14_26460 [I9X27_10475]

2. Precorrin-6Y C5,15-methyltransferase (decarboxylating), EC 2.1.1.132
   2 S-Adenosyl-L-methionine + Precorrin 6B => 2 S-Adenosyl-L-homocysteine + CO2 + 2 H+ + Precorrin 8  (cytosol)
   Genes: G_PA14_26480 [I9X27_10485]

3. Precorrin-3B C17-methyltransferase, EC 2.1.1.131, 3.7.1.12
   S-Adenosyl-L-methionine + Precorrin 3B => S-Adenosyl-L-homocysteine + 3 H+ + Precorrin 4  (cytosol)
   Genes: G_PA14_26530 [I9X27_10505]

4. Precorrin-4 C11-methyltransferase, EC 2.1.1.133, 2.1.1.271
   S-Adenosyl-L-methionine + Precorrin 4 => S-Adenosyl-L-homocysteine + H+ + Precorrin 5  (cytosol)
   Genes: G_PA14_25920 [I9X27_10275]

5. Precorrin-2 C20-methyltransferase, EC 2.1.1.130, 2.1.1.151
   S-Adenosyl-L-methionine + Dihydrosirohydrochlorin => S-Adenosyl-L-homocysteine + H+ + Precorrin 3 A  (cytosol)
   Genes: G_PA14_26510 [I9X27_10500]

6. Cob(I)yrinic acid a,c-diamide adenosyltransferase, EC 2.5.1.17
   ATP + Cob(I)yrinate a,c diamide + H+ => Adenosyl cobyrinate diamide + Inorganic triphosphate  (cytosol)
   Genes: G_PA14_47790 [I9X27_19355]

Genes: G_PA14_26480, G_PA14_26460, G_PA14_25920, G_PA14_26530, G_PA14_26510, G_PA14_47790